Biosynthesis of siderophore group nonribosomal peptides - Salmonella enterica subsp. enterica serovar Typhi CT18
KEGG pathway sty01053
Organism: Salmonella enterica subsp. enterica serovar Typhi CT18 (Prokaryotes > Bacteria > Enterobacteria > Salmonella)
Derived from the reference map by orthology, which does not show that the pathway is active here.
Class: Metabolism > Metabolism of terpenoids and polyketides

Reactions:
Chorismate <=> Isochorismate (R01717, EC 5.4.4.2). Catalysed by isochorismate synthase: entC (STY0639); menaquinone-specific isochorismate synthase: menF (STY2541).
Isochorismate => (2S,3S)-2,3-Dihydro-2,3-dihydroxybenzoate. Isochorismate + H2O <=> (2S,3S)-2,3-Dihydro-2,3-dihydroxybenzoate + Pyruvate (R03037, EC 3.3.2.1). Catalysed by bifunctional isochorismate lyase / aryl carrier protein: entB (STY0641).
(2S,3S)-2,3-Dihydro-2,3-dihydroxybenzoate => 2,3-Dihydroxybenzoate. (2S,3S)-2,3-Dihydro-2,3-dihydroxybenzoate + NAD+ <=> 2,3-Dihydroxybenzoate + NADH + H+ (R01505, EC 1.3.1.28). Catalysed by 2,3-dihydro-2,3-dihydroxybenzoate dehydrogenase: entA (STY0642).
2,3-Dihydroxybenzoate => Enterochelin. 6 ATP + 3 2,3-Dihydroxybenzoate + 3 L-Serine <=> Enterochelin + 6 AMP + 6 Diphosphate (R07644, EC 6.3.2.14). Catalysed by bifunctional isochorismate lyase / aryl carrier protein: entB; enterobactin synthetase component D / holo-[acyl-carrier protein] synthase: entD (STY0627); 2,3-dihydroxybenzoate---[aryl-carrier protein] ligase: entE (STY0640); L-serine---[L-seryl-carrier protein] ligase: entF (STY0631).

Other genes on the map:
ybdB (STY0643): hypothetical protein [K24147]

Compounds on the reference map, across all species:
Citrate; 2,3-Dihydroxybenzoate; 3,4-Dihydroxybenzoate; Chorismate; Spermidine; Salicylate; Isochorismate; 3-Dehydroshikimate; (2S,3S)-2,3-Dihydro-2,3-dihydroxybenzoate; Enterochelin; Vibriobactin; Pyochelin; Yersiniabactin; Mycobactin S; Corynebactin; Myxochelin A; Myxochelin B; 3,4-Dihydroxybenzoyl-[aryl-carrier protein]; (3,4-Dihydroxybenzoyl)adenylate; N-Citryl-spermidine; N1-(3,4-Dihydroxybenzoyl)-N8-citryl spermidine; N8,N'8-Citryl-bis(spermidine); N1-(3,4-Dihydroxybenzoyl)-N8,N'8-citryl-bis(spermidine); Petrobactin

Related pathways:
Phenylalanine, tyrosine and tryptophan biosynthesis
